One subsystem of m9-EX_glc__D_e10.0-EX_gly_e3.33Context_Model (extrevaro/e-merlin), a genome-scale metabolic model of Escherichia coli str. K-12 substr. MG1655: 101 reactions and 47 genes.
The model file names no subsystems; reactions are grouped by the subsystem or pathway that their identifiers have in BiGG, VMH, KEGG or MetaCyc, so a group may be only a fragment of its pathway.

reaction | equation | compartment | EC | gene rule | PMID
3-oxoacyl-[acyl-carrier-protein] reductase (n-C4:0) | Acetoacetyl-ACP + H+ + NADPH <-> (3R)-3-Hydroxyacyl-[acyl-carrier protein] + NADP+ | cytosol | 1.1.1.100 | fabG | -
3-hydroxyacyl-[acyl-carrier-protein] dehydratase (n-C4:0) | (3R)-3-Hydroxyacyl-[acyl-carrier protein] -> But-2-enoyl-[acyl-carrier protein] + H2O | cytosol | 4.2.1.58 | fabZ or fabA | -
3-oxoacyl-[acyl-carrier-protein] synthase (n-C10:0) | H+ + Malonyl-[acyl-carrier protein] + Octanoyl-ACP (n-C8:0ACP) -> 3-Oxodecanoyl-[acyl-carrier protein] + Acyl carrier protein + CO2 | cytosol | 2.3.1.86 | fabF or fabB | -
3-oxoacyl-[acyl-carrier-protein] reductase (n-C10:0) | 3-Oxodecanoyl-[acyl-carrier protein] + H+ + NADPH <-> (R)-3-Hydroxydecanoyl-[acyl-carrier protein] + NADP+ | cytosol | 1.1.1.100, 2.3.1.-, 2.3.1.85 | fabG | -
3-hydroxyacyl-[acyl-carrier-protein] dehydratase (n-C10:0) | (R)-3-Hydroxydecanoyl-[acyl-carrier protein] -> H2O + Trans-Dec-2-enoyl-[acyl-carrier protein] | cytosol | 2.3.1.-, 2.3.1.85, 2.3.1.86 | fabZ or fabA | -
Acyl-[acyl-carrier-protein] synthetase (n-C14:0) | Acyl carrier protein + ATP C10H12N5O13P3 + Tetradecanoate (n-C14:0) -> AMP C10H12N5O7P + Myristoyl-ACP (n-C14:0ACP) + Diphosphate | cytosol | 6.2.1.20 | acpP and aas | -
3-oxoacyl-[acyl-carrier-protein] synthase (n-C16:0) | H+ + Malonyl-[acyl-carrier protein] + Myristoyl-ACP (n-C14:0ACP) -> 3-Oxohexadecanoyl-[acyl-carrier protein] + Acyl carrier protein + CO2 | cytosol | 2.3.1.86 | fabF or fabB | -
3-oxoacyl-[acyl-carrier-protein] reductase (n-C16:0) | 3-Oxohexadecanoyl-[acyl-carrier protein] + H+ + NADPH <-> R-3-hydroxypalmitoyl-[acyl-carrier protein] + NADP+ | cytosol | 1.1.1.100, 2.3.1.-, 2.3.1.85 | fabG | -
3-hydroxyacyl-[acyl-carrier-protein] dehydratase (n-C16:0) | R-3-hydroxypalmitoyl-[acyl-carrier protein] -> H2O + Trans-Hexadec-2-enoyl-[acyl-carrier protein] | cytosol | 2.3.1.-, 2.3.1.85, 2.3.1.86 | fabZ or fabA | -
Acyl-[acyl-carrier-protein] synthetase  (n-C16:0) | Acyl carrier protein + ATP C10H12N5O13P3 + Hexadecanoate (n-C16:0) -> AMP C10H12N5O7P + Palmitoyl-ACP (n-C16:0ACP) + Diphosphate | cytosol | 6.2.1.20 | acpP and aas | -
3-oxoacyl-[acyl-carrier-protein] synthase (n-C18:0) | H+ + Malonyl-[acyl-carrier protein] + Palmitoyl-ACP (n-C16:0ACP) -> 3-Oxooctadecanoyl-[acyl-carrier protein] + Acyl carrier protein + CO2 | cytosol | 2.3.1.41 | fabF or fabB | -
3-oxoacyl-[acyl-carrier-protein] reductase (n-C18:0) | 3-Oxooctadecanoyl-[acyl-carrier protein] + H+ + NADPH <-> (R)-3-Hydroxyoctadecanoyl-[acyl-carrier protein] + NADP+ | cytosol | 1.1.1.100 | fabG | -
3-hydroxyacyl-[acyl-carrier-protein] dehydratase (n-C18:0) | (R)-3-Hydroxyoctadecanoyl-[acyl-carrier protein] -> H2O + Trans-octadec-2-enoyl-[acyl-carrier protein] | cytosol | 2.3.1.-, 4.2.1.-, 4.2.1.61 | fabZ or fabA | -
Acyl-[acyl-carrier-protein] synthetase  (n-C16:1) | Acyl carrier protein + ATP C10H12N5O13P3 + Hexadecenoate (n-C16:1) -> AMP C10H12N5O7P + Cis-hexadec-9-enoyl-[acyl-carrier protein] (n-C16:1) + Diphosphate | cytosol | - | acpP and aas | -
3-oxoacyl-[acyl-carrier-protein] synthase (n-C18:1) | H+ + Cis-hexadec-9-enoyl-[acyl-carrier protein] (n-C16:1) + Malonyl-[acyl-carrier protein] -> 3-oxo-cis-vacc-11-enoyl-[acyl-carrier protein] + Acyl carrier protein + CO2 | cytosol | 2.3.1.179 | fabF | -
3-oxoacyl-[acyl-carrier-protein] reductase (n-C18:1) | 3-oxo-cis-vacc-11-enoyl-[acyl-carrier protein] + H+ + NADPH -> (R)-3-hydroxy-cis-vacc-11-enoyl-[acyl-carrier protein] + NADP+ | cytosol | 1.1.1.100 | fabG | -
3-hydroxyacyl-[acyl-carrier-protein] dehydratase (n-C18:1) | (R)-3-hydroxy-cis-vacc-11-enoyl-[acyl-carrier protein] -> H2O + Trans-3-cis-11-vacceoyl-[acyl-carrier protein] | cytosol | 4.2.1.61 | fabZ or fabA | -
Acyl-[acyl-carrier-protein] synthetase  (n-C18:1) | Acyl carrier protein + ATP C10H12N5O13P3 + Octadecenoate (n-C18:1) -> AMP C10H12N5O7P + Cis-octadec-11-enoyl-[acyl-carrier protein] (n-C18:1) + Diphosphate | cytosol | - | acpP and aas | -
Acyl-[acyl-carrier-protein] synthetase  (n-C12:0) | Acyl carrier protein + ATP C10H12N5O13P3 + Dodecanoate (n-C12:0) -> AMP C10H12N5O7P + Dodecanoyl-ACP (n-C12:0ACP) + Diphosphate | cytosol | 6.2.1. | acpP and aas | -
3-oxoacyl-[acyl-carrier-protein] synthase (n-C14:0) | Dodecanoyl-ACP (n-C12:0ACP) + H+ + Malonyl-[acyl-carrier protein] -> 3-Oxotetradecanoyl-[acyl-carrier protein] + Acyl carrier protein + CO2 | cytosol | 2.3.1.86 | fabF or fabB | -
3-oxoacyl-[acyl-carrier-protein] reductase (n-C14:0) | 3-Oxotetradecanoyl-[acyl-carrier protein] + H+ + NADPH <-> (R)-3-Hydroxytetradecanoyl-[acyl-carrier protein] + NADP+ | cytosol | 1.1.1.100, 2.3.1.-, 2.3.1.85 | fabG | -
3-hydroxyacyl-[acyl-carrier-protein] dehydratase (n-C14:0) | (R)-3-Hydroxytetradecanoyl-[acyl-carrier protein] -> H2O + Trans-Tetradec-2-enoyl-[acyl-carrier protein] | cytosol | 2.3.1.-, 2.3.1.85, 2.3.1.86 | fabZ or fabA | -
Fatty-acyl-ACP hydrolase | Dodecanoyl-ACP (n-C12:0ACP) + H2O -> Acyl carrier protein + Dodecanoate (n-C12:0) + H+ | cytosol | 3.1.2.21 | acpH | -
Fatty-acyl-ACP hydrolase | H2O + Cis-hexadec-9-enoyl-[acyl-carrier protein] (n-C16:1) -> Acyl carrier protein + H+ + Hexadecenoate (n-C16:1) | cytosol | 3.1.2.14 | acpH | -
Fatty-acyl-ACP hydrolase | H2O + Palmitoyl-ACP (n-C16:0ACP) -> Acyl carrier protein + H+ + Hexadecanoate (n-C16:0) | cytosol | 3.1.2.14 | acpH | -
Fatty-acyl-ACP hydrolase | H2O + Myristoyl-ACP (n-C14:0ACP) -> Acyl carrier protein + H+ + Tetradecanoate (n-C14:0) | cytosol | 3.1.2.14 | acpH | -
3-oxoacyl-[acyl-carrier-protein] synthase (n-C12:0) | Decanoyl-ACP (n-C10:0ACP) + H+ + Malonyl-[acyl-carrier protein] -> 3-Oxododecanoyl-[acyl-carrier protein] + Acyl carrier protein + CO2 | cytosol | 2.3.1.86 | fabF or fabB | -
3-oxoacyl-[acyl-carrier-protein] reductase (n-C12:0) | 3-Oxododecanoyl-[acyl-carrier protein] + H+ + NADPH <-> (R)-3-Hydroxydodecanoyl-[acyl-carrier protein] + NADP+ | cytosol | 1.1.1.100, 2.3.1.-, 2.3.1.85 | fabG | -
3-hydroxyacyl-[acyl-carrier-protein] dehydratase (n-C12:0) | (R)-3-Hydroxydodecanoyl-[acyl-carrier protein] -> H2O + Trans-Dodec-2-enoyl-[acyl-carrier protein] | cytosol | 2.3.1.-, 2.3.1.85, 2.3.1.86 | fabZ or fabA | -
3-oxoacyl-[acyl-carrier-protein] synthase (n-C12:1) | Cis-dec-3-enoyl-[acyl-carrier protein] (n-C10:1) + H+ + Malonyl-[acyl-carrier protein] -> 3-oxo-cis-dodec-5-enoyl-[acyl-carrier protein] + Acyl carrier protein + CO2 | cytosol | 2.3.1.41 | fabB | -
3-oxoacyl-[acyl-carrier-protein] reductase (n-C12:1) | 3-oxo-cis-dodec-5-enoyl-[acyl-carrier protein] + H+ + NADPH -> (R)-3-hydroxy-cis-dodec-5-enoyl-[acyl-carrier protein] + NADP+ | cytosol | 1.1.1.100 | fabG | -
3-hydroxyacyl-[acyl-carrier-protein] dehydratase (n-C12:1) | (R)-3-hydroxy-cis-dodec-5-enoyl-[acyl-carrier protein] -> H2O + Trans-3-cis-5-dodecenoyl-[acyl-carrier protein] | cytosol | 4.2.1.61 | fabZ or fabA | -
3-oxoacyl-[acyl-carrier-protein] synthase (n-C14:1) | Cis-dodec-5-enoyl-[acyl-carrier protein] (n-C12:1) + H+ + Malonyl-[acyl-carrier protein] -> 3-oxo-cis-myristol-7-eoyl-[acyl-carrier protein] + Acyl carrier protein + CO2 | cytosol | 2.3.1.41 | fabB | -
3-oxoacyl-[acyl-carrier-protein] reductase (n-C14:1) | 3-oxo-cis-myristol-7-eoyl-[acyl-carrier protein] + H+ + NADPH -> (R)-3-hydroxy-cis-myristol-7-eoyl-[acyl-carrier protein] + NADP+ | cytosol | 1.1.1.100 | fabG | -
3-hydroxyacyl-[acyl-carrier-protein] dehydratase (n-C14:1) | (R)-3-hydroxy-cis-myristol-7-eoyl-[acyl-carrier protein] -> H2O + Trans-3-cis-7-myristoleoyl-[acyl-carrier protein] | cytosol | 4.2.1.61 | fabZ or fabA | -
3-oxoacyl-[acyl-carrier-protein] synthase (n-C16:1) | H+ + Malonyl-[acyl-carrier protein] + Cis-tetradec-7-enoyl-[acyl-carrier protein] (n-C14:1) -> 3-oxo-cis-palm-9-eoyl-[acyl-carrier protein] + Acyl carrier protein + CO2 | cytosol | 2.3.1.41 | fabB | -
3-oxoacyl-[acyl-carrier-protein] reductase (n-C16:1) | 3-oxo-cis-palm-9-eoyl-[acyl-carrier protein] + H+ + NADPH -> (R)-3-hydroxy-cis-palm-9-eoyl-[acyl-carrier protein] + NADP+ | cytosol | 1.1.1.100 | fabG | -
3-hydroxyacyl-[acyl-carrier-protein] dehydratase (n-C16:1) | (R)-3-hydroxy-cis-palm-9-eoyl-[acyl-carrier protein] -> H2O + Trans-3-cis-9-palmitoleoyl-[acyl-carrier protein] | cytosol | 4.2.1.61 | fabZ or fabA | -
3-oxoacyl-[acyl-carrier-protein] synthase (n-C6:0) | Butyryl-ACP (n-C4:0ACP) + H+ + Malonyl-[acyl-carrier protein] -> 3-Oxohexanoyl-[acyl-carrier protein] + Acyl carrier protein + CO2 | cytosol | 2.3.1.86 | fabF or fabB | -
3-oxoacyl-[acyl-carrier-protein] reductase (n-C6:0) | 3-Oxohexanoyl-[acyl-carrier protein] + H+ + NADPH <-> (R)-3-Hydroxyhexanoyl-[acyl-carrier protein] + NADP+ | cytosol | 1.1.1.100, 2.3.1.-, 2.3.1.85 | fabG | -
3-hydroxyacyl-[acyl-carrier-protein] dehydratase (n-C6:0) | (R)-3-Hydroxyhexanoyl-[acyl-carrier protein] -> H2O + Trans-Hex-2-enoyl-[acyl-carrier protein] | cytosol | 2.3.1.-, 2.3.1.85, 2.3.1.86 | fabZ or fabA | -
3-oxoacyl-[acyl-carrier-protein] synthase (n-C8:0) | H+ + Hexanoyl-ACP (n-C6:0ACP) + Malonyl-[acyl-carrier protein] -> 3-Oxooctanoyl-[acyl-carrier protein] + Acyl carrier protein + CO2 | cytosol | 2.3.1.86 | fabF or fabB | -
3-oxoacyl-[acyl-carrier-protein] reductase (n-C8:0) | 3-Oxooctanoyl-[acyl-carrier protein] + H+ + NADPH <-> (R)-3-Hydroxyoctanoyl-[acyl-carrier protein] + NADP+ | cytosol | 1.1.1.100, 2.3.1.-, 2.3.1.85 | fabG | -
3-hydroxyacyl-[acyl-carrier-protein] dehydratase (n-C8:0) | (R)-3-Hydroxyoctanoyl-[acyl-carrier protein] -> H2O + Trans-Oct-2-enoyl-[acyl-carrier protein] | cytosol | 2.3.1.-, 2.3.1.85, 2.3.1.86 | fabZ or fabA | -
D-alanine-D-alanine ligase (reversible) | 2 D-Alanine + ATP C10H12N5O13P3 <-> ADP C10H12N5O10P2 + D-Alanyl-D-alanine + H+ + Phosphate | cytosol | 6.3.2.4 | ddlB or ddlA | -
UDP-N-acetylmuramoyl-L-alanyl-D-glutamyl-meso-2,6-diaminopimeloyl-D-alanyl-D-alanine synthetase | D-Alanyl-D-alanine + ATP C10H12N5O13P3 + UDP-N-acetylmuramoyl-L-alanyl-D-gamma-glutamyl-meso-2,6-diaminopimelate -> ADP C10H12N5O10P2 + H+ + Phosphate + UDP-N-acetylmuramoyl-L-alanyl-D-glutamyl-meso-2,6-diaminopimeloyl-D-alanyl-D-alanine | cytosol | 6.3.2.10 | murF | -
Phospho-N-acetylmuramoyl-pentapeptide-transferase (meso-2,6-diaminopimelate) | Undecaprenyl phosphate + UDP-N-acetylmuramoyl-L-alanyl-D-glutamyl-meso-2,6-diaminopimeloyl-D-alanyl-D-alanine -> Undecaprenyl-diphospho-N-acetylmuramoyl-L-alanyl-D-glutamyl-meso-2,6-diaminopimeloyl-D-alanyl-D-alanine + UMP C9H11N2O9P | cytosol | 2.7.8.13 | mraY | -
UDP-N-acetylglucosamine-N-acetylmuramyl-(pentapeptide)pyrophosphoryl-undecaprenol N-acetylglucosamine transferase | UDP-N-acetyl-D-glucosamine + Undecaprenyl-diphospho-N-acetylmuramoyl-L-alanyl-D-glutamyl-meso-2,6-diaminopimeloyl-D-alanyl-D-alanine -> H+ + Undecaprenyl-diphospho-N-acetylmuramoyl-(N-acetylglucosamine)-L-ala-D-glu-meso-2,6-diaminopimeloyl-D-ala-D-ala + UDP C9H11N2O12P2 | cytosol | 2.4.1.227 | murG | -
Fatty-acyl-ACP hydrolase | Decanoyl-ACP (n-C10:0ACP) + H2O -> Acyl carrier protein + Decanoate (n-C10:0) + H+ | cytosol | 3.1.2.21 | acpH | -
Fatty-acyl-ACP hydrolase | H2O + Cis-tetradec-7-enoyl-[acyl-carrier protein] (n-C14:1) -> Acyl carrier protein + H+ + Tetradecenoate (n-C14:1) | cytosol | 3.1.2.14 | acpH | -
Fatty-acyl-ACP hydrolase | H2O + Octanoyl-ACP (n-C8:0ACP) -> Acyl carrier protein + H+ + Octanoate (n-C8:0) | cytosol | 3.1.2.21 | acpH | -
Glucosamine-1-phosphate N-acetyltransferase | Acetyl-CoA + D-Glucosamine 1-phosphate -> N-Acetyl-D-glucosamine 1-phosphate + CoA + H+ | cytosol | 2.3.1.157, 2.3.1.4 | glmU | -
UDP-N-acetylglucosamine diphosphorylase | N-Acetyl-D-glucosamine 1-phosphate + H+ + UTP C9H11N2O15P3 -> Diphosphate + UDP-N-acetyl-D-glucosamine | cytosol | 2.7.7.23 | glmU | -
UDP-N-acetylglucosamine:undecaprenylphosphate N-acetylglucosamine -1-phosphate transferase | UDP-N-acetyl-D-glucosamine + Undecaprenyl phosphate -> UMP C9H11N2O9P + Undecaprenyl diphospho N-acetyl-glucosamine | cytosol | - | wecA | -
UDP-N-acetyl-D-mannosaminuronic acid transferase | UDP-N-acetyl-D-mannosaminouronate + Undecaprenyl diphospho N-acetyl-glucosamine -> H+ + UDP C9H11N2O12P2 + Undecaprenyl-diphospho-N-acetylglucosamine-N-acetylmannosaminuronate | cytosol | 2.4.1.180 | rffM | -
DTDP-N-4-acetamido-4,6-dideoxy-D-galactose transferase | DTDP-4-acetamido-4,6-dideoxy-D-galactose + Undecaprenyl-diphospho-N-acetylglucosamine-N-acetylmannosaminuronate -> DTDP C10H13N2O11P2 + H+ + Undecaprenyl-diphospho N-acetylglucosamine-N-acetylmannosaminuronate-N-acetamido-4,6-dideoxy-D-galactose | cytosol | 2.4.1.325 | wecF | -
UDP-N-acetylglucosamine 2-epimerase | UDP-N-acetyl-D-glucosamine <-> UDP-N-acetyl-D-mannosamine | cytosol | 5.1.3.14 | wecB | -
UDP-N-acetyl-D-mannosamine oxidoreductase | H2O + 2 NAD+ + UDP-N-acetyl-D-mannosamine -> 3 H+ + 2 NADH + UDP-N-acetyl-D-mannosaminouronate | cytosol | 1.1.1.336 | wecC | -
UDP-N-acetylglucosamine 1-carboxyvinyltransferase | Phosphoenolpyruvate + UDP-N-acetyl-D-glucosamine -> Phosphate + UDP-N-acetyl-3-O-(1-carboxyvinyl)-D-glucosamine | cytosol | 2.5.1.7 | murA | -
UDP-N-acetylenolpyruvoylglucosamine reductase | H+ + NADPH + UDP-N-acetyl-3-O-(1-carboxyvinyl)-D-glucosamine -> NADP+ + UDP-N-acetylmuramate | cytosol | 1.3.1.98 | murB | -
UDP-N-acetylmuramoyl-L-alanine synthetase | L-Alanine + ATP C10H12N5O13P3 + UDP-N-acetylmuramate -> ADP C10H12N5O10P2 + H+ + Phosphate + UDP-N-acetylmuramoyl-L-alanine | cytosol | 6.3.2.8 | murC | -
UDP-N-acetylmuramoyl-L-alanyl-D-glutamate synthetase | ATP C10H12N5O13P3 + D-Glutamate + UDP-N-acetylmuramoyl-L-alanine -> ADP C10H12N5O10P2 + H+ + Phosphate + UDP-N-acetylmuramoyl-L-alanyl-D-glutamate | cytosol | 6.3.2.9 | murD | -
UDP-N-acetylmuramoyl-L-alanyl-D-glutamyl-meso-2,6-diaminopimelate synthetase | Meso-2,6-Diaminoheptanedioate + ATP C10H12N5O13P3 + UDP-N-acetylmuramoyl-L-alanyl-D-glutamate -> ADP C10H12N5O10P2 + H+ + Phosphate + UDP-N-acetylmuramoyl-L-alanyl-D-gamma-glutamyl-meso-2,6-diaminopimelate | cytosol | 6.3.2.13 | murE | -
Fatty-acid-CoA ligase (decanoate transport via vectoral Co-A coupling) | ATP C10H12N5O13P3 [cytosol] + CoA [cytosol] + Decanoate (n-C10:0) [periplasm] + H+ [periplasm] -> AMP C10H12N5O7P [cytosol] + Decanoyl-CoA (n-C10:0CoA) [cytosol] + H+ [cytosol] + Diphosphate [cytosol] | several | - | fadK or fadD | -
Fatty-acid-CoA thioesterase (decanoate) | Decanoyl-CoA (n-C10:0CoA) + H2O -> CoA + Decanoate (n-C10:0) + H+ | cytosol | 3.1.2.2 | tesB | -
Fatty-acid-CoA ligase (dodecanoate transport via vectoral Co-A coupling) | ATP C10H12N5O13P3 [cytosol] + CoA [cytosol] + Dodecanoate (n-C12:0) [periplasm] + H+ [periplasm] -> AMP C10H12N5O7P [cytosol] + Dodecanoyl-CoA (n-C12:0CoA) [cytosol] + H+ [cytosol] + Diphosphate [cytosol] | several | - | fadK or fadD | -
Fatty-acid-CoA thioesterase (dodecanoate) | Dodecanoyl-CoA (n-C12:0CoA) + H2O -> CoA + Dodecanoate (n-C12:0) + H+ | cytosol | 3.1.2.2 | tesB | -
Fatty-acid-CoA ligase (tetradecanoate transport via vectoral Co-A coupling) | ATP C10H12N5O13P3 [cytosol] + CoA [cytosol] + H+ [periplasm] + Tetradecanoate (n-C14:0) [periplasm] -> AMP C10H12N5O7P [cytosol] + H+ [cytosol] + Diphosphate [cytosol] + Tetradecanoyl-CoA (n-C14:0CoA) [cytosol] | several | - | fadK or fadD | -
Fatty-acid-CoA thioesterase (tetradecanoate) | H2O + Tetradecanoyl-CoA (n-C14:0CoA) -> CoA + H+ + Tetradecanoate (n-C14:0) | cytosol | 3.1.2.2 | tesB | -
Glucose-1-phosphate thymidylyltransferase | DTTP C10H13N2O14P3 + D-Glucose 1-phosphate + H+ -> DTDPglucose + Diphosphate | cytosol | 2.7.7.24 | rfbA or rffH | -
DTDPglucose 4,6-dehydratase | DTDPglucose -> DTDP-4-dehydro-6-deoxy-D-glucose + H2O | cytosol | 4.2.1.46 | rfbB or rffG | -
DTDP-4-amino-4,6-dideoxy-D-glucose transaminase | DTDP-4-dehydro-6-deoxy-D-glucose + L-Glutamate -> 2-Oxoglutarate + DTDP-4-amino-4,6-dideoxy-D-galactose | cytosol | 2.6.1.59 | wecE | -
DTDP-4-amino-4,6-dideoxy-D-glucose acetyltransferase | Acetyl-CoA + DTDP-4-amino-4,6-dideoxy-D-galactose -> CoA + DTDP-4-acetamido-4,6-dideoxy-D-galactose + H+ | cytosol | 2.3.1.210 | rffC | -
DTDP-4-dehydrorhamnose 3,5-epimerase | DTDP-4-dehydro-6-deoxy-D-glucose -> DTDP-4-dehydro-6-deoxy-L-mannose | cytosol | 5.1.3.13 | rfbC | -
DTDP-4-dehydrorhamnose reductase | DTDP-4-dehydro-6-deoxy-L-mannose + H+ + NADPH -> DTDP-L-rhamnose + NADP+ | cytosol | 1.1.1.133 | rfbD | -
Fatty-acid-CoA ligase (tetradecenoate transport via vectoral Co-A coupling) | ATP C10H12N5O13P3 [cytosol] + CoA [cytosol] + H+ [periplasm] + Tetradecenoate (n-C14:1) [periplasm] -> AMP C10H12N5O7P [cytosol] + H+ [cytosol] + Diphosphate [cytosol] + Tetradecenoyl-CoA (n-C14:1CoA) [cytosol] | several | - | fadK or fadD | -
Fatty-acid-CoA thioesterase (tetradecenoate) | H2O + Tetradecenoyl-CoA (n-C14:1CoA) -> CoA + H+ + Tetradecenoate (n-C14:1) | cytosol | - | tesB | -
Fatty-acid-CoA ligase (hexadecanoate transport via vectoral Co-A coupling) | ATP C10H12N5O13P3 [cytosol] + CoA [cytosol] + H+ [periplasm] + Hexadecanoate (n-C16:0) [periplasm] -> AMP C10H12N5O7P [cytosol] + H+ [cytosol] + Palmitoyl-CoA (n-C16:0CoA) [cytosol] + Diphosphate [cytosol] | several | - | fadK or fadD | -
Fatty-acid-CoA thioesterase (hexadecanoate) | H2O + Palmitoyl-CoA (n-C16:0CoA) -> CoA + H+ + Hexadecanoate (n-C16:0) | cytosol | 3.1.2.2, 3.1.2.22 | tesB | -
Fatty-acid-CoA ligase (hexadecenoate transport via vectoral Co-A coupling) | ATP C10H12N5O13P3 [cytosol] + CoA [cytosol] + H+ [periplasm] + Hexadecenoate (n-C16:1) [periplasm] -> AMP C10H12N5O7P [cytosol] + H+ [cytosol] + Hexadecenoyl-CoA (n-C16:1CoA) [cytosol] + Diphosphate [cytosol] | several | - | fadK or fadD | -
Fatty-acid-CoA thioesterase (hexadecenoate) | H2O + Hexadecenoyl-CoA (n-C16:1CoA) -> CoA + H+ + Hexadecenoate (n-C16:1) | cytosol | - | tesB | -
Fatty-acid-CoA ligase (octadecanoate transport via vectoral Co-A coupling) | ATP C10H12N5O13P3 [cytosol] + CoA [cytosol] + H+ [periplasm] + Octadecanoate (n-C18:0) [periplasm] -> AMP C10H12N5O7P [cytosol] + H+ [cytosol] + Diphosphate [cytosol] + Stearoyl-CoA (n-C18:0CoA) [cytosol] | several | - | fadK or fadD | -
Fatty-acid-CoA thioesterase (octadecanoate) | H2O + Stearoyl-CoA (n-C18:0CoA) -> CoA + H+ + Octadecanoate (n-C18:0) | cytosol | 3.1.2.2 | tesB | -
Fatty-acid-CoA ligase (octadecenoate transport via vectoral Co-A coupling) | ATP C10H12N5O13P3 [cytosol] + CoA [cytosol] + H+ [periplasm] + Octadecenoate (n-C18:1) [periplasm] -> AMP C10H12N5O7P [cytosol] + H+ [cytosol] + Octadecenoyl-CoA (n-C18:1CoA) [cytosol] + Diphosphate [cytosol] | several | - | fadK or fadD | -
Fatty-acid-CoA thioesterase (octadecenoate) | H2O + Octadecenoyl-CoA (n-C18:1CoA) -> CoA + H+ + Octadecenoate (n-C18:1) | cytosol | - | tesB | -
Fatty-acid-CoA ligase (hexanoate transport via vectoral Co-A coupling) | ATP C10H12N5O13P3 [cytosol] + CoA [cytosol] + H+ [periplasm] + Hexanoate (n-C6:0) [periplasm] -> AMP C10H12N5O7P [cytosol] + H+ [cytosol] + Hexanoyl-CoA (n-C6:0CoA) [cytosol] + Diphosphate [cytosol] | several | - | fadK or fadD | -
Fatty-acid-CoA thioesterase (hexanoate) | H2O + Hexanoyl-CoA (n-C6:0CoA) -> CoA + H+ + Hexanoate (n-C6:0) | cytosol | - | tesB | -
Fatty-acid-CoA ligase (octanoate transport via vectoral Co-A coupling) | ATP C10H12N5O13P3 [cytosol] + CoA [cytosol] + H+ [periplasm] + Octanoate (n-C8:0) [periplasm] -> AMP C10H12N5O7P [cytosol] + H+ [cytosol] + Octanoyl-CoA (n-C8:0CoA) [cytosol] + Diphosphate [cytosol] | several | - | fadK or fadD | -
Fatty-acid-CoA thioesterase (octanoate) | H2O + Octanoyl-CoA (n-C8:0CoA) -> CoA + H+ + Octanoate (n-C8:0) | cytosol | - | tesB | -
UTP-glucose-1-phosphate uridylyltransferase (irreversible) | D-Glucose 1-phosphate + H+ + UTP C9H11N2O15P3 -> Diphosphate + UDPglucose | cytosol | 2.7.7.64, 2.7.7.9 | galU | -
UDPglucose 6-dehydrogenase | H2O + 2 NAD+ + UDPglucose -> 3 H+ + 2 NADH + UDP-D-glucuronate | cytosol | 1.1.1.22 | ugd | -
Glutamate racemase | D-Glutamate <-> L-Glutamate | cytosol | 5.1.1.3 | murI | -
Glutamine-fructose-6-phosphate transaminase | D-Fructose 6-phosphate + L-Glutamine -> D-Glucosamine 6-phosphate + L-Glutamate | cytosol | 2.6.1.16 | glmS | -
Phosphoglucosamine mutase | D-Glucosamine 1-phosphate <-> D-Glucosamine 6-phosphate | cytosol | 5.4.2.10 | glmM | -
Mannose-1-phosphate guanylyltransferase (GDP) | GDP C10H12N5O11P2 + H+ + D-Mannose 1-phosphate -> GDP-D-mannose + Phosphate | cytosol | 2.7.7.22 | cpsB | -
GDP-mannose mannosyl hydrolase | GDP-D-mannose + H2O -> GDP C10H12N5O11P2 + H+ + D-Mannose | cytosol | - | gmm | -
GDP-D-mannose dehydratase | GDP-D-mannose -> GDP-4-dehydro-6-deoxy-D-mannose + H2O | cytosol | 4.2.1.47 | gmd | -
GDP-4-dehydro-6-deoxy-D-mannose epimerase | GDP-4-dehydro-6-deoxy-D-mannose -> GDP-4-oxo-L-fucose | cytosol | 5 | fcl | -
GDP-4-oxo-L-fucose reductase | GDP-4-oxo-L-fucose + H+ + NADPH -> GDP-L-fucose + NADP+ | cytosol | 1.1.1.271 | fcl | -
Undecaprenyl-diphosphatase | H2O + Undecaprenyl diphosphate -> H+ + Phosphate + Undecaprenyl phosphate | cytosol | - | ybjG or pgpB or bacA | -
Undecaprenyl-diphosphatase (periplasm) | H2O + Undecaprenyl diphosphate -> H+ + Phosphate + Undecaprenyl phosphate | periplasm | - | ybjG or pgpB or bacA | -

Subsystem: Cell Envelope Biosynthesis